A KEGG organism pathway
Organism: Acidiphilium multivorum (Prokaryotes > Bacteria > Alphaproteobacteria > Acidiphilium)
The steps and any description are KEGG's general ones. This genome's genes are matched to them by orthology.
Only part of this genome's gene assignments is listed here. (part 4 of 8)

[Reaction sequence 51]
(2) O-Acetyl-L-serine + Hydrogen sulfide <=> L-Cysteine. O-Acetyl-L-serine + Hydrogen sulfide <=> L-Cysteine + Acetate (R00897, EC 2.5.1.47). Catalysed by cysteine synthase: ACMV_15350, ACMV_26190, cysK (ACMV_28850).

[Reaction sequence 52]
(1) L-Arginine <=> L-Ornithine. L-Arginine + H2O <=> L-Ornithine + Urea (R00551, EC 3.5.3.1). Catalysed by arginase: arcA (ACMV_19450).
(2) L-Ornithine <=> Putrescine. L-Ornithine <=> Putrescine + CO2 (R00670, EC 4.1.1.17). Catalysed by ornithine decarboxylase: ACMV_24280.

[Reaction sequence 53]
(1) L-Glutamate <=> gamma-L-Glutamyl-L-cysteine. ATP + L-Glutamate + L-Cysteine <=> ADP + Orthophosphate + gamma-L-Glutamyl-L-cysteine (R00894, EC 6.3.2.2). Catalysed by glutamate---cysteine ligase: ACMV_21160.
(2) gamma-L-Glutamyl-L-cysteine <=> Glutathione. ATP + gamma-L-Glutamyl-L-cysteine + Glycine <=> ADP + Orthophosphate + Glutathione (R00497, EC 6.3.2.3). Catalysed by glutathione synthase: gshB (ACMV_22700).

[Reaction sequence 54 (genes listed for only part of it)]
(1) L-Glutamate <=> L-Glutamyl 5-phosphate. ATP + L-Glutamate <=> ADP + L-Glutamyl 5-phosphate (R00239, EC 2.7.2.11). Catalysed by glutamate 5-kinase: proB (ACMV_02600).
(2) L-Glutamyl 5-phosphate <=> L-Glutamate 5-semialdehyde. L-Glutamate 5-semialdehyde + Orthophosphate + NADP+ <=> L-Glutamyl 5-phosphate + NADPH + H+ (R03313, EC 1.2.1.41). Catalysed by glutamate-5-semialdehyde dehydrogenase: proA (ACMV_15940).
(3) L-Glutamate 5-semialdehyde <=> (S)-1-Pyrroline-5-carboxylate. L-Glutamate 5-semialdehyde <=> (S)-1-Pyrroline-5-carboxylate + H2O (R03314). Non-enzymatic.
(4) (S)-1-Pyrroline-5-carboxylate <=> L-Proline. Reaction R01251.

[Reaction sequence 55]
(1) L-Proline <=> (S)-1-Pyrroline-5-carboxylate. L-Proline + Quinone <=> (S)-1-Pyrroline-5-carboxylate + Hydroquinone (R01253, EC 1.5.5.2). Catalysed by RHH-type transcriptional regulator, proline utilization regulon repressor / proline dehydrogenase / delta 1-pyrroline-5-carboxylate dehydrogenase: putA (ACMV_08520).
(2) (S)-1-Pyrroline-5-carboxylate <=> L-Glutamate 5-semialdehyde. L-Glutamate 5-semialdehyde <=> (S)-1-Pyrroline-5-carboxylate + H2O (R03314). Non-enzymatic.
(3) L-Glutamate 5-semialdehyde <=> L-Glutamate. L-Glutamate 5-semialdehyde + NADP+ + H2O <=> L-Glutamate + NADPH + H+ (R13148, EC 1.2.1.88). Catalysed by RHH-type transcriptional regulator, proline utilization regulon repressor / proline dehydrogenase / delta 1-pyrroline-5-carboxylate dehydrogenase: putA.

[Reaction sequence 56]
(1) UDP-glucose <=> UDP-glucuronate. UDP-glucose + H2O + 2 NAD+ <=> UDP-glucuronate + 2 NADH + 2 H+ (R00286, EC 1.1.1.22). Catalysed by UDPglucose 6-dehydrogenase: rkpK (ACMV_02350), rkpK (ACMV_13950).
(2) UDP-glucuronate <=> UDP-D-galacturonate (R01385, EC 5.1.3.6). Catalysed by UDP-glucuronate 4-epimerase: ACMV_26790.

[Reaction sequence 57 (genes listed for only part of it)]
(1) GTP <=> Formamidopyrimidine nucleoside triphosphate. Reaction R00428 (folE), as in step 1 of reaction sequence 14.
(2) Formamidopyrimidine nucleoside triphosphate <=> 2,5-Diaminopyrimidine nucleoside triphosphate. Reaction R05046 (folE), as in step 2 of reaction sequence 14.
(3) 2,5-Diaminopyrimidine nucleoside triphosphate <=> 2,5-Diamino-6-(5'-triphosphoryl-3',4'-trihydroxy-2'-oxopentyl)-amino-4-oxopyrimidine. Reaction R05048 (folE), as in step 3 of reaction sequence 14.
(4) 2,5-Diamino-6-(5'-triphosphoryl-3',4'-trihydroxy-2'-oxopentyl)-amino-4-oxopyrimidine <=> 7,8-Dihydroneopterin 3'-triphosphate. Reaction R04639 (folE), as in step 4 of reaction sequence 14.
(5) 7,8-Dihydroneopterin 3'-triphosphate <=> Dihydroneopterin phosphate. Reaction R04638.
(6) Dihydroneopterin phosphate <=> 7,8-Dihydroneopterin. Reaction R04621.
(7) 7,8-Dihydroneopterin <=> 6-(Hydroxymethyl)-7,8-dihydropterin. 7,8-Dihydroneopterin <=> Glycolaldehyde + 6-(Hydroxymethyl)-7,8-dihydropterin (R03504, EC 4.1.2.25). Catalysed by 7,8-dihydroneopterin aldolase/epimerase/oxygenase: ACMV_27980.
(8) 6-(Hydroxymethyl)-7,8-dihydropterin <=> 6-Hydroxymethyl-7,8-dihydropterin diphosphate. ATP + 6-(Hydroxymethyl)-7,8-dihydropterin <=> AMP + 6-Hydroxymethyl-7,8-dihydropterin diphosphate (R03503, EC 2.7.6.3). Catalysed by 2-amino-4-hydroxy-6-hydroxymethyldihydropteridine diphosphokinase: folK (ACMV_06030).
(9) From the product of step 7: 6-(Hydroxymethyl)-7,8-dihydropterin <=> Dihydropteroate. 6-(Hydroxymethyl)-7,8-dihydropterin + 4-Aminobenzoate <=> Dihydropteroate + H2O (R03066, EC 2.5.1.15). Catalysed by dihydropteroate synthase: folP (ACMV_10970).
(10) From the product of step 8: 6-Hydroxymethyl-7,8-dihydropterin diphosphate <=> Dihydropteroate. 6-Hydroxymethyl-7,8-dihydropterin diphosphate + 4-Aminobenzoate <=> Diphosphate + Dihydropteroate (R03067, EC 2.5.1.15). Catalysed by dihydropteroate synthase: folP.
(11) Dihydropteroate <=> Dihydrofolate. ATP + Dihydropteroate + L-Glutamate <=> ADP + Orthophosphate + Dihydrofolate (R02237, EC 6.3.2.12, 6.3.2.17). Catalysed by dihydrofolate synthase / folylpolyglutamate synthase: fgs (ACMV_10690).
(12) Dihydrofolate <=> Tetrahydrofolate. Reaction R00936 or R00939.

[Reaction sequence 58 (genes listed for only part of it)]
(1) L-Aspartate <=> 4-Phospho-L-aspartate. Reaction R00480 (lysC, ACMV_33560), as in step 1 of reaction sequence 12.
(2) 4-Phospho-L-aspartate <=> L-Aspartate 4-semialdehyde. Reaction R02291 (asd), as in step 2 of reaction sequence 12.
(3) L-Aspartate 4-semialdehyde <=> L-Homoserine. Reaction R01773 (hom), as in step 3 of reaction sequence 19. Alternatively: Reaction R01775 (hom), as in step 3 of reaction sequence 19.
(4) L-Homoserine <=> O-Succinyl-L-homoserine. Succinyl-CoA + L-Homoserine <=> CoA + O-Succinyl-L-homoserine (R01777, EC 2.3.1.46). Catalysed by homoserine O-acetyltransferase/O-succinyltransferase: metX (ACMV_05320).
(5) O-Succinyl-L-homoserine <=> L-Cystathionine. Reaction R03260.
(6) From the product of step 3: L-Homoserine <=> O-Phospho-L-homoserine. Reaction R01771 (thrB), as in step 4 of reaction sequence 19.
(7) O-Phospho-L-homoserine <=> L-Cystathionine. Reaction R13363.
(8) L-Cystathionine <=> L-Homocysteine. L-Cystathionine + H2O <=> L-Homocysteine + Ammonia + Pyruvate (R01286, EC 4.4.1.13). Catalysed by cysteine-S-conjugate beta-lyase: metC (ACMV_25180).
(9) L-Homocysteine <=> L-Methionine. 5-Methyltetrahydrofolate + L-Homocysteine <=> Tetrahydrofolate + L-Methionine (R00946, EC 2.1.1.13). Catalysed by 5-methyltetrahydrofolate--homocysteine methyltransferase: metH (ACMV_17440). Alternatively: 5-Methyltetrahydropteroyltri-L-glutamate + L-Homocysteine <=> Tetrahydropteroyltri-L-glutamate + L-Methionine (R04405, EC 2.1.1.14). Catalysed by 5-methyltetrahydropteroyltriglutamate--homocysteine methyltransferase: metE (ACMV_24530).

[Reaction sequence 59 (genes listed for only part of it)]
(1) L-Glutamate <=> L-Glutamyl-tRNA(Glu). tRNA(Glu) + L-Glutamate + ATP <=> L-Glutamyl-tRNA(Glu) + Diphosphate + AMP (R05578, EC 6.1.1.17). Catalysed by glutamyl-tRNA synthetase: gltX (ACMV_22030), gltX (ACMV_30030).
(2) L-Glutamyl-tRNA(Glu) <=> (S)-4-Amino-5-oxopentanoate. Reaction R04109.
(3) (S)-4-Amino-5-oxopentanoate <=> 5-Aminolevulinate. Reaction R02272.
(4) 5-Aminolevulinate <=> Porphobilinogen. 2 5-Aminolevulinate <=> Porphobilinogen + 2 H2O (R00036, EC 4.2.1.24). Catalysed by porphobilinogen synthase: hemB (ACMV_02060).
(5) Porphobilinogen <=> Hydroxymethylbilane. 4 Porphobilinogen + H2O <=> Hydroxymethylbilane + 4 Ammonia (R00084, EC 2.5.1.61). Catalysed by hydroxymethylbilane synthase: hemC (ACMV_01530).
(6) Hydroxymethylbilane <=> Uroporphyrinogen III. Hydroxymethylbilane <=> Uroporphyrinogen III + H2O (R03165, EC 4.2.1.75). Catalysed by uroporphyrinogen-III synthase: hemD (ACMV_01520).
(7) Uroporphyrinogen III <=> Coproporphyrinogen III. Uroporphyrinogen III <=> Coproporphyrinogen III + 4 CO2 (R03197, EC 4.1.1.37). Catalysed by uroporphyrinogen decarboxylase: hemE (ACMV_27920).
(8) Coproporphyrinogen III <=> Protoporphyrinogen IX. Coproporphyrinogen III + Oxygen <=> Protoporphyrinogen IX + 2 CO2 + 2 H2O (R03220, EC 1.3.3.3). Catalysed by coproporphyrinogen III oxidase: hemF (ACMV_32860). Alternatively: Coproporphyrinogen III + 2 S-Adenosyl-L-methionine <=> Protoporphyrinogen IX + 2 CO2 + 2 L-Methionine + 2 5'-Deoxyadenosine (R06895, EC 1.3.98.3). Catalysed by oxygen-independent coproporphyrinogen III oxidase: hemN (ACMV_16060).
(9) Protoporphyrinogen IX <=> Protoporphyrin. Protoporphyrinogen IX + 3 Acceptor <=> Protoporphyrin + 3 Reduced acceptor (R12605, EC 1.3.99.-). Catalysed by protoporphyrinogen IX oxidase: ACMV_27890.
(10) Protoporphyrin <=> Heme. Protoporphyrin + Fe2+ <=> Heme + 2 H+ (R00310, EC 4.98.1.1). Catalysed by protoporphyrin/coproporphyrin ferrochelatase: hemH (ACMV_27910).

[Reaction sequence 60 (genes listed for only part of it)]
(1) Acetyl-CoA <=> Pyruvate. Reaction R01196 or R10866.
(2) Pyruvate <=> Phosphoenolpyruvate. ATP + Pyruvate + Orthophosphate <=> AMP + Phosphoenolpyruvate + Diphosphate (R00206, EC 2.7.9.1). Catalysed by pyruvate, orthophosphate dikinase: ppdK (ACMV_24320).
(3) Phosphoenolpyruvate <=> Oxaloacetate. Reaction R00345.
Alternative to steps 2-3: Pyruvate <=> Oxaloacetate. ATP + Pyruvate + HCO3- <=> ADP + Orthophosphate + Oxaloacetate (R00344, EC 6.4.1.1). Catalysed by pyruvate carboxylase: pyc (ACMV_29950).
(4) Oxaloacetate <=> (S)-Malate. Reaction R00342 (mdh), as in step 10 of reaction sequence 5.
(5) (S)-Malate <=> Fumarate. Reaction R01082 (fumA, fumC), as in step 9 of reaction sequence 5.
(6) Fumarate <=> Succinate. Reaction R02164 (sdhA, sdhB, sdhC, sdhD), as in step 8 of reaction sequence 5.
(7) Succinate <=> Succinyl-CoA. Reaction R00405 (sucD, sucC), as in step 7 of reaction sequence 5.
(8) Succinyl-CoA <=> 2-Oxoglutarate. Reaction R01197.
(9) 2-Oxoglutarate <=> Isocitrate. Reaction R00267 (icd), as in step 3 of reaction sequence 5.
(10) Isocitrate <=> cis-Aconitate. Reaction R01900 (acnA), as in step 2 of reaction sequence 5.
(11) cis-Aconitate <=> Citrate. Reaction R01325 (acnA), as in step 2 of reaction sequence 5.
(12) Citrate <=> (3S)-Citryl-CoA. Reaction R01322.
(13) (3S)-Citryl-CoA <=> Oxaloacetate + Acetyl-CoA. Reaction R00354.

[Reaction sequence 61 (genes listed for only part of it)]
(1) Uroporphyrinogen III <=> Precorrin 2. Reaction R03194 (ACMV_31340, ACMV_P1_01880), as in step 1 of reaction sequence 7.
(2) Precorrin 2 <=> Sirohydrochlorin. Reaction R03947.
(3) Sirohydrochlorin <=> Cobalt-sirohydrochlorin. Reaction R05807.
(4) Cobalt-sirohydrochlorin <=> Cobalt-factor III. Cobalt-sirohydrochlorin + S-Adenosyl-L-methionine <=> Cobalt-factor III + S-Adenosyl-L-homocysteine (R05808, EC 2.1.1.151). Catalysed by precorrin-2/cobalt-factor-2 C20-methyltransferase: cobI.
(5) Cobalt-factor III <=> Cobalt-precorrin 4. S-Adenosyl-L-methionine + Cobalt-factor III + Reduced acceptor <=> S-Adenosyl-L-homocysteine + Cobalt-precorrin 4 + Acceptor (R11580, EC 2.1.1.272). Catalysed by precorrin-3B C17-methyltransferase / cobalt-factor III methyltransferase: cobJ.
(6) Cobalt-precorrin 4 <=> Cobalt-precorrin 5A. Cobalt-precorrin 4 + S-Adenosyl-L-methionine <=> Cobalt-precorrin 5A + S-Adenosyl-L-homocysteine (R05810, EC 2.1.1.271). Catalysed by precorrin-4/cobalt-precorrin-4 C11-methyltransferase: cobM.
(7) Cobalt-precorrin 5A <=> Cobalt-precorrin 5B. Reaction R07772.
(8) Cobalt-precorrin 5B <=> Cobalt-precorrin 6. Reaction R07773.
(9) Cobalt-precorrin 6 <=> Cobalt-dihydro-precorrin 6. Cobalt-precorrin 6 + NADH + H+ <=> Cobalt-dihydro-precorrin 6 + NAD+ (R05812, EC 1.3.1.106). Catalysed by precorrin-6A/cobalt-precorrin-6A reductase: cobK.
(10) Cobalt-dihydro-precorrin 6 <=> Cobalt-precorrin 7. Cobalt-dihydro-precorrin 6 + S-Adenosyl-L-methionine <=> Cobalt-precorrin 7 + S-Adenosyl-L-homocysteine + CO2 (R07774, EC 2.1.1.196). Catalysed by precorrin-6B C5,15-methyltransferase / cobalt-precorrin-6B C5,C15-methyltransferase: cobL.
(11) Cobalt-precorrin 7 <=> Cobalt-precorrin 8. Cobalt-precorrin 7 + S-Adenosyl-L-methionine <=> Cobalt-precorrin 8 + S-Adenosyl-L-homocysteine (R07775, EC 2.1.1.289). Catalysed by precorrin-6B C5,15-methyltransferase / cobalt-precorrin-6B C5,C15-methyltransferase: cobL.
(12) Cobalt-precorrin 8 <=> Cobyrinate (R05814, EC 5.4.99.60). Catalysed by precorrin-8X/cobalt-precorrin-8 methylmutase: cobH.
(13) Cobyrinate <=> Cob(II)yrinate a,c diamide. Cobyrinate + 2 L-Glutamine + 2 ATP + 2 H2O <=> Cob(II)yrinate a,c diamide + 2 L-Glutamate + 2 ADP + 2 Orthophosphate (R05815, EC 6.3.5.11). Catalysed by cobyrinic acid a,c-diamide synthase: cobB.

[Reaction sequence 62 (genes listed for only part of it)]
(1) GTP <=> 2,5-Diamino-6-(5-phospho-D-ribosylamino)pyrimidin-4(3H)-one. GTP + 4 H2O <=> Formate + 2,5-Diamino-6-(5-phospho-D-ribosylamino)pyrimidin-4(3H)-one + 2 Orthophosphate (R00425, EC 3.5.4.25). Catalysed by GTP cyclohydrolase II: ribA (ACMV_31530); 3,4-dihydroxy 2-butanone 4-phosphate synthase / GTP cyclohydrolase II: ribBA (ACMV_23640).
(2) 2,5-Diamino-6-(5-phospho-D-ribosylamino)pyrimidin-4(3H)-one <=> 5-Amino-6-(5'-phosphoribosylamino)uracil. 2,5-Diamino-6-(5-phospho-D-ribosylamino)pyrimidin-4(3H)-one + H2O <=> 5-Amino-6-(5'-phosphoribosylamino)uracil + Ammonia (R03459, EC 3.5.4.26). Catalysed by diaminohydroxyphosphoribosylaminopyrimidine deaminase / 5-amino-6-(5-phosphoribosylamino)uracil reductase: ribD (ACMV_23660).
(3) 5-Amino-6-(5'-phosphoribosylamino)uracil <=> 5-Amino-6-(5'-phospho-D-ribitylamino)uracil. 5-Amino-6-(5'-phospho-D-ribitylamino)uracil + NADP+ <=> 5-Amino-6-(5'-phosphoribosylamino)uracil + NADPH + H+ (R03458, EC 1.1.1.193). Catalysed by diaminohydroxyphosphoribosylaminopyrimidine deaminase / 5-amino-6-(5-phosphoribosylamino)uracil reductase: ribD.
(4) 5-Amino-6-(5'-phospho-D-ribitylamino)uracil <=> 5-Amino-6-(1-D-ribitylamino)uracil. Reaction R07280.
(5) New starting compound: D-Ribulose 5-phosphate <=> L-3,4-Dihydroxybutan-2-one 4-phosphate. D-Ribulose 5-phosphate <=> L-3,4-Dihydroxybutan-2-one 4-phosphate + Formate (R07281, EC 4.1.99.12). Catalysed by 3,4-dihydroxy 2-butanone 4-phosphate synthase / GTP cyclohydrolase II: ribBA.
(6) 5-Amino-6-(1-D-ribitylamino)uracil + L-3,4-Dihydroxybutan-2-one 4-phosphate <=> 6,7-Dimethyl-8-(D-ribityl)lumazine. 5-Amino-6-(1-D-ribitylamino)uracil + L-3,4-Dihydroxybutan-2-one 4-phosphate <=> 6,7-Dimethyl-8-(D-ribityl)lumazine + 2 H2O + Orthophosphate (R04457, EC 2.5.1.78). Catalysed by 6,7-dimethyl-8-ribityllumazine synthase: ribH (ACMV_23630).
(7) 6,7-Dimethyl-8-(D-ribityl)lumazine <=> Riboflavin. 2 6,7-Dimethyl-8-(D-ribityl)lumazine <=> Riboflavin + 5-Amino-6-(1-D-ribitylamino)uracil (R00066, EC 2.5.1.9). Catalysed by riboflavin synthase: ribE (ACMV_23650).
(8) Riboflavin <=> FMN. ATP + Riboflavin <=> ADP + FMN (R00549, EC 2.7.1.26). Catalysed by riboflavin kinase / FMN adenylyltransferase: ribF (ACMV_06580).
(9) FMN <=> FAD. ATP + FMN <=> Diphosphate + FAD (R00161, EC 2.7.7.2). Catalysed by riboflavin kinase / FMN adenylyltransferase: ribF.

[Reaction sequence 63]
(1) ADP <=> dADP. dADP + Thioredoxin disulfide + H2O <=> Thioredoxin + ADP (R02017, EC 1.17.4.1). Catalysed by ribonucleoside-diphosphate reductase beta chain: nrdB.
(2) dADP <=> dATP. ATP + dADP <=> ADP + dATP (R01137, EC 2.7.4.6). Catalysed by nucleoside-diphosphate kinase: ndk.
(3) New starting compound: GDP <=> dGDP. dGDP + Thioredoxin disulfide + H2O <=> GDP + Thioredoxin (R02019, EC 1.17.4.1). Catalysed by ribonucleoside-diphosphate reductase beta chain: nrdB.
(4) dGDP <=> dGTP. ATP + dGDP <=> ADP + dGTP (R01857, EC 2.7.4.6). Catalysed by nucleoside-diphosphate kinase: ndk.
(5) New starting compound: CDP <=> dCDP. dCDP + Thioredoxin disulfide + H2O <=> Thioredoxin + CDP (R02024, EC 1.17.4.1). Catalysed by ribonucleoside-diphosphate reductase beta chain: nrdB.
(6) dCDP <=> dCTP. ATP + dCDP <=> ADP + dCTP (R02326, EC 2.7.4.6). Catalysed by nucleoside-diphosphate kinase: ndk.
(7) New starting compound: UDP <=> dUDP. Reaction R02018 (nrdB), as in step 1 of reaction sequence 21.
(8) dUDP <=> dUTP. Reaction R02331 (ndk), as in step 2 of reaction sequence 21.

[Reaction sequence 64 (genes listed for only part of it)]
(1) L-Methionine <=> S-Adenosyl-L-methionine. Orthophosphate + Diphosphate + S-Adenosyl-L-methionine <=> ATP + L-Methionine + H2O (R00177, EC 2.5.1.6). Catalysed by S-adenosylmethionine synthetase: metK (ACMV_08370).
(2) S-Adenosyl-L-methionine <=> S-Adenosylmethioninamine. S-Adenosyl-L-methionine + H+ <=> S-Adenosylmethioninamine + CO2 (R00178, EC 4.1.1.50). Catalysed by S-adenosylmethionine decarboxylase: speH (ACMV_24390).
(3) S-Adenosylmethioninamine <=> 5'-Methylthioadenosine. S-Adenosylmethioninamine + Putrescine <=> 5'-Methylthioadenosine + Spermidine (R01920, EC 2.5.1.16). Catalysed by spermidine synthase: speE (ACMV_24380).
(4) 5'-Methylthioadenosine <=> 5-Methylthio-D-ribose. Reaction R01401.
(5) 5-Methylthio-D-ribose <=> S-Methyl-5-thio-D-ribose 1-phosphate. Reaction R04143.
Alternative to steps 4-5: 5'-Methylthioadenosine <=> S-Methyl-5-thio-D-ribose 1-phosphate. 5'-Methylthioadenosine + Orthophosphate <=> Adenine + S-Methyl-5-thio-D-ribose 1-phosphate (R01402, EC 2.4.2.28). Catalysed by 5'-methylthioadenosine phosphorylase: mtaP (ACMV_32900); purine-nucleoside/S-methyl-5'-thioadenosine phosphorylase / adenosine deaminase: ACMV_05180.
(6) S-Methyl-5-thio-D-ribose 1-phosphate <=> S-Methyl-5-thio-D-ribulose 1-phosphate (R04420, EC 5.3.1.23). Catalysed by methylthioribose-1-phosphate isomerase: mtnA (ACMV_01860).
(7) S-Methyl-5-thio-D-ribulose 1-phosphate <=> 2,3-Diketo-5-methylthiopentyl-1-phosphate. S-Methyl-5-thio-D-ribulose 1-phosphate <=> 2,3-Diketo-5-methylthiopentyl-1-phosphate + H2O (R07392, EC 4.2.1.109). Catalysed by methylthioribulose-1-phosphate dehydratase: mtnB (ACMV_00170).
(8) 2,3-Diketo-5-methylthiopentyl-1-phosphate <=> 2-Hydroxy-3-keto-5-methylthiopentenyl-1-phosphate. Reaction R07393.
(9) 2-Hydroxy-3-keto-5-methylthiopentenyl-1-phosphate <=> 1,2-Dihydroxy-5-(methylthio)pent-1-en-3-one. Reaction R07394.
Alternative to steps 8-9: 2,3-Diketo-5-methylthiopentyl-1-phosphate <=> 1,2-Dihydroxy-5-(methylthio)pent-1-en-3-one. 2,3-Diketo-5-methylthiopentyl-1-phosphate + H2O <=> 1,2-Dihydroxy-5-(methylthio)pent-1-en-3-one + Orthophosphate (R07395, EC 3.1.3.77). Catalysed by enolase-phosphatase E1: mtnC (ACMV_00190).
(10) 1,2-Dihydroxy-5-(methylthio)pent-1-en-3-one <=> 4-Methylthio-2-oxobutanoic acid. 1,2-Dihydroxy-5-(methylthio)pent-1-en-3-one + Oxygen <=> 4-Methylthio-2-oxobutanoic acid + Formate (R07364, EC 1.13.11.54). Catalysed by 1,2-dihydroxy-3-keto-5-methylthiopentene dioxygenase: mtnD (ACMV_00180).
(11) 4-Methylthio-2-oxobutanoic acid => L-Methionine. Reaction R07396 or R12507.

[Reaction sequence 65 (genes listed for only part of it)]
(1) D-Glyceraldehyde 3-phosphate + Pyruvate <=> 1-Deoxy-D-xylulose 5-phosphate. Pyruvate + D-Glyceraldehyde 3-phosphate <=> 1-Deoxy-D-xylulose 5-phosphate + CO2 (R05636, EC 2.2.1.7). Catalysed by 1-deoxy-D-xylulose-5-phosphate synthase: dxs (ACMV_20740).
(2) 1-Deoxy-D-xylulose 5-phosphate <=> 2-C-Methyl-D-erythritol 4-phosphate. 2-C-Methyl-D-erythritol 4-phosphate + NADP+ <=> 1-Deoxy-D-xylulose 5-phosphate + NADPH + H+ (R05688, EC 1.1.1.267). Catalysed by 1-deoxy-D-xylulose-5-phosphate reductoisomerase: dxr (ACMV_28820).
(3) 2-C-Methyl-D-erythritol 4-phosphate <=> 4-(Cytidine 5'-diphospho)-2-C-methyl-D-erythritol. 2-C-Methyl-D-erythritol 4-phosphate + CTP <=> 4-(Cytidine 5'-diphospho)-2-C-methyl-D-erythritol + Diphosphate (R05633, EC 2.7.7.60). Catalysed by 2-C-methyl-D-erythritol 4-phosphate cytidylyltransferase: ispD (ACMV_06250).
(4) 4-(Cytidine 5'-diphospho)-2-C-methyl-D-erythritol <=> 2-Phospho-4-(cytidine 5'-diphospho)-2-C-methyl-D-erythritol. 4-(Cytidine 5'-diphospho)-2-C-methyl-D-erythritol + ATP <=> 2-Phospho-4-(cytidine 5'-diphospho)-2-C-methyl-D-erythritol + ADP (R05634, EC 2.7.1.148). Catalysed by 4-diphosphocytidyl-2-C-methyl-D-erythritol kinase: ispE (ACMV_29890).
(5) 2-Phospho-4-(cytidine 5'-diphospho)-2-C-methyl-D-erythritol <=> 2-C-Methyl-D-erythritol 2,4-cyclodiphosphate. 2-Phospho-4-(cytidine 5'-diphospho)-2-C-methyl-D-erythritol <=> 2-C-Methyl-D-erythritol 2,4-cyclodiphosphate + CMP (R05637, EC 4.6.1.12). Catalysed by 2-C-methyl-D-erythritol 2,4-cyclodiphosphate synthase: ispF (ACMV_22760).
(6) 2-C-Methyl-D-erythritol 2,4-cyclodiphosphate <=> 1-Hydroxy-2-methyl-2-butenyl 4-diphosphate. 2-C-Methyl-D-erythritol 2,4-cyclodiphosphate + 2 Reduced ferredoxin <=> 1-Hydroxy-2-methyl-2-butenyl 4-diphosphate + H2O + 2 Oxidized ferredoxin (R08689, EC 1.17.7.1). Catalysed by (E)-4-hydroxy-3-methylbut-2-enyl-diphosphate synthase: ispG (ACMV_08750). Alternatively: 1-Hydroxy-2-methyl-2-butenyl 4-diphosphate + H2O + Oxidized flavodoxin <=> 2-C-Methyl-D-erythritol 2,4-cyclodiphosphate + Reduced flavodoxin (R10859, EC 1.17.7.3). Catalysed by (E)-4-hydroxy-3-methylbut-2-enyl-diphosphate synthase: ispG.
(7) 1-Hydroxy-2-methyl-2-butenyl 4-diphosphate <=> Isopentenyl diphosphate. 1-Hydroxy-2-methyl-2-butenyl 4-diphosphate + 2 Reduced ferredoxin + 2 H+ <=> Isopentenyl diphosphate + 2 Oxidized ferredoxin + H2O (R05884, EC 1.17.7.4). Catalysed by 4-hydroxy-3-methylbut-2-en-1-yl diphosphate reductase: ispH (ACMV_20730).
(8) Isopentenyl diphosphate <=> Dimethylallyl diphosphate. Reaction R01123.

[Reaction sequence 66 (genes listed for only part of it)]
(1) Malonyl-[acyl-carrier protein] <=> Malonyl-[acp] methyl ester. Reaction R09543.
(2) Malonyl-[acp] methyl ester <=> 3-Ketoglutaryl-[acp] methyl ester. Malonyl-[acp] methyl ester + Malonyl-[acyl-carrier protein] <=> 3-Ketoglutaryl-[acp] methyl ester + CO2 + Acyl-carrier protein (R10115, EC 2.3.1.179). Catalysed by 3-oxoacyl-[acyl-carrier-protein] synthase II: fabF.
(3) 3-Ketoglutaryl-[acp] methyl ester <=> 3-Hydroxyglutaryl-[acp] methyl ester. 3-Ketoglutaryl-[acp] methyl ester + NADPH + H+ <=> 3-Hydroxyglutaryl-[acp] methyl ester + NADP+ (R10116, EC 1.1.1.100). Catalysed by 3-oxoacyl-[acyl-carrier protein] reductase: ACMV_12990, fabG, ACMV_16850, ACMV_21010.
(4) 3-Hydroxyglutaryl-[acp] methyl ester <=> Enoylglutaryl-[acp] methyl ester. 3-Hydroxyglutaryl-[acp] methyl ester <=> Enoylglutaryl-[acp] methyl ester + H2O (R10117, EC 4.2.1.59). Catalysed by 3-hydroxyacyl-[acyl-carrier-protein] dehydratase: fabZ.
(5) Enoylglutaryl-[acp] methyl ester <=> Glutaryl-[acp] methyl ester. Enoylglutaryl-[acp] methyl ester + NADPH + H+ <=> Glutaryl-[acp] methyl ester + NADP+ (R10118, EC 1.3.1.10). Catalysed by enoyl-[acyl-carrier protein] reductase I: fabI.
(6) Glutaryl-[acp] methyl ester <=> 3-Ketopimeloyl-[acp] methyl ester. Glutaryl-[acp] methyl ester + Malonyl-[acyl-carrier protein] <=> 3-Ketopimeloyl-[acp] methyl ester + CO2 + Acyl-carrier protein (R10119, EC 2.3.1.179). Catalysed by 3-oxoacyl-[acyl-carrier-protein] synthase II: fabF.
(7) 3-Ketopimeloyl-[acp] methyl ester <=> 3-Hydroxypimeloyl-[acp] methyl ester. 3-Ketopimeloyl-[acp] methyl ester + NADPH + H+ <=> 3-Hydroxypimeloyl-[acp] methyl ester + NADP+ (R10120, EC 1.1.1.100). Catalysed by 3-oxoacyl-[acyl-carrier protein] reductase: ACMV_12990, fabG, ACMV_16850, ACMV_21010.
(8) 3-Hydroxypimeloyl-[acp] methyl ester <=> Enoylpimeloyl-[acp] methyl ester. 3-Hydroxypimeloyl-[acp] methyl ester <=> Enoylpimeloyl-[acp] methyl ester + H2O (R10121, EC 4.2.1.59). Catalysed by 3-hydroxyacyl-[acyl-carrier-protein] dehydratase: fabZ.
(9) Enoylpimeloyl-[acp] methyl ester <=> Pimeloyl-[acyl-carrier protein] methyl ester. Enoylpimeloyl-[acp] methyl ester + NADPH + H+ <=> Pimeloyl-[acyl-carrier protein] methyl ester + NADP+ (R10122, EC 1.3.1.10). Catalysed by enoyl-[acyl-carrier protein] reductase I: fabI.
(10) Pimeloyl-[acyl-carrier protein] methyl ester <=> Pimeloyl-[acyl-carrier protein]. Reaction R09725.

[Reaction sequence 67 (genes listed for only part of it)]
(1) D-Ribulose 1,5-bisphosphate <=> 2-Phosphoglycolate + 3-Phospho-D-glycerate. D-Ribulose 1,5-bisphosphate + Oxygen <=> 3-Phospho-D-glycerate + 2-Phosphoglycolate (R03140, EC 4.1.1.39). Catalysed by ribulose-bisphosphate carboxylase large chain: cbbL; ribulose-bisphosphate carboxylase small chain: cbbS.
(2) 2-Phosphoglycolate <=> Glycolate. Reaction R01334.
(3) Glycolate + Oxygen <=> Glyoxylate + Hydrogen peroxide (R00475, EC 1.1.3.15). Catalysed by glycolate dehydrogenase FAD-linked subunit: glcD (ACMV_28740); glycolate dehydrogenase FAD-binding subunit: glcE (ACMV_28730); glycolate dehydrogenase iron-sulfur subunit: glcF (ACMV_28720).
(4) Hydrogen peroxide => Oxygen. 2 Hydrogen peroxide <=> Oxygen + 2 H2O (R00009, EC 1.11.1.6). Catalysed by catalase: katA (ACMV_07490).
(5) From the product of step 3: Glyoxylate + L-Glutamate <=> 2-Oxoglutarate + Glycine. Glycine + 2-Oxoglutarate <=> Glyoxylate + L-Glutamate (R00372, EC 2.6.1.44). Catalysed by alanine-glyoxylate transaminase / serine-glyoxylate transaminase / serine-pyruvate transaminase: sgaA (ACMV_14160).
Alternative to step 5: Glyoxylate <=> Glycine. L-Alanine + Glyoxylate <=> Pyruvate + Glycine (R00369, EC 2.6.1.44). Catalysed by alanine-glyoxylate transaminase / serine-glyoxylate transaminase / serine-pyruvate transaminase: sgaA.
(6) Glycine <=> L-Serine. Reaction R00945 (glyA), as in step 4 of reaction sequence 22.
(7) L-Serine + Glyoxylate <=> Hydroxypyruvate + Glycine (R00588, EC 2.6.1.45). Catalysed by alanine-glyoxylate transaminase / serine-glyoxylate transaminase / serine-pyruvate transaminase: sgaA.
(8) Hydroxypyruvate <=> D-Glycerate. Reaction R01388 or R01392.
(9) D-Glycerate <=> 3-Phospho-D-glycerate. Reaction R01514.
(10) From the product of step 7: Glycine <=> Ammonia. Reaction R01221 (gcvP, lpd, gcvT, gcvH), as in step 4 of reaction sequence 38.

[Reaction sequence 68]
(1) L-Glutamine <=> Carbamoyl phosphate. 2 ATP + L-Glutamine + HCO3- + H2O <=> 2 ADP + Orthophosphate + L-Glutamate + Carbamoyl phosphate (R00575, EC 6.3.5.5). Catalysed by carbamoyl-phosphate synthase large subunit: carB (ACMV_09760); carbamoyl-phosphate synthase small subunit: carA (ACMV_09750).
(2) Carbamoyl phosphate <=> N-Carbamoyl-L-aspartate. Carbamoyl phosphate + L-Aspartate <=> Orthophosphate + N-Carbamoyl-L-aspartate (R01397, EC 2.1.3.2). Catalysed by aspartate carbamoyltransferase catalytic subunit: pyrB (ACMV_11390).
(3) N-Carbamoyl-L-aspartate <=> (S)-Dihydroorotate. (S)-Dihydroorotate + H2O <=> N-Carbamoyl-L-aspartate (R01993, EC 3.5.2.3). Catalysed by dihydroorotase: pyrC (ACMV_02930), pyrC (ACMV_11400).
(4) (S)-Dihydroorotate <=> Orotate. (S)-Dihydroorotate + Quinone <=> Orotate + Hydroquinone (R01868, EC 1.3.5.2). Catalysed by dihydroorotate dehydrogenase: pyrD (ACMV_22050).

Name of this pathway: Metabolic pathways - Acidiphilium multivorum
KEGG pathway amv01100
